SRR9220527.asm1 (Gibbons-Lab/2021_microbiome_course_data): Exchange and demand reactions
Organism: an organism or community that the file does not name
248 reactions.

Boundary reactions, cytosol, leaves the system: 4-Hydroxy-benzyl alcohol; 4-hydroxy-5-methyl-3(2H)-furanone; Lipoate (protein bound); Molybdate.

Boundary reactions, extracellular space, both ways: (S)-Propane-1,2-diol; 1,4-alpha-D-glucan; 2',3'-Cyclic AMP; 2',3'-Cyclic CMP; 2',3'-Cyclic GMP; 2',3'-Cyclic UMP; 2 hydroxy 3 methyl butanoate; 2 hydroxy 3 methyl pentanoate; 2 Hydroxymethyl phenol; 2 methylpropanoic acid; 2-Phosphoglycolate; 3 AMP; 3 CMP; 3 methylbutanoic acid; 3 UMP; 4-Aminobutanoate; Trans 4 Hydroxy L proline; 5-Aminopentanoate; 5-Dehydro-D-gluconate; 5'-deoxyribose; 5-Methylthio-D-ribose; 4-aminobenzoate-glutamate; L Arabinitol; L Arabinitol; Acetate; Acetaldehyde; N-Acetyl-D-glucosamine; N-Acetyl-D-mannosamine; N-Acetylmuramate; N-Acetylneuraminate; R Acetoin; Adenine; Adenosine; Agmatine; Beta-Alanine; Ala L asp L; Ala L glu L; Ala-L-Thr-L; D-Alanine; L-Alanine; Ala-Gln; Ala-His; Ala-Leu; L-alanylglycine; D-Allose; N-Acetyl-D-glucosamine(anhydrous)N-Acetylmuramic acid; L-Arabinose; Arbutin; L-Arginine; L-Ascorbate; L-Asparagine; D-Aspartate; L-Aspartate; Biotin; Calcium; Cellulose (n=4 repeating units); Cellobiose; Cys Gly; Methanethiol; Choline; N,N'-diacetylchitobiose; Citrate; Chloride; Carboxymycobactin T (R=8 carbon, final carbon is carboxyl group); CO2; Co2+; Copper; L-Cysteine; Cytidine; 2,3-dihydroxybenzoate; Diacetylchitobiose; Deoxyadenosine; DAMP; DCMP; Deoxycytidine; Dextrin; Deoxyguanosine; Dihydroxyacetone; Deoxyinosine; Deoxyribose; DTMP; DUMP; Deoxyuridine; Enterochelin; Fe2+; Iron (Fe3+); Fe(III)dicitrate; Ferrypyoverdine P putida KT2440 specific; Fe-enterobactin; Folate; Formate; N-Formimidoyl-L-glutamate; D-Fructose; L-Fucose; Fumarate; Sn-Glycero-3-phosphocholine; Sn-Glycero-3-phosphoethanolamine; Glycerophosphoglycerol; Sn-Glycero-3-phospho-1-inositol; Glycerophosphoserine; Beta D-Galactose; D-Galactose; Galactitol; D-Galacturonate; D-Glucosamine; D-Glucose; Alpha D-glucose; D Gluconate; D-Glucuronate; L-Glutamine; L-Glutamate; Beta-1,3/1,4-glucan (Barley, n=4, Glc beta1->3,4 Glc); Beta-1,3/1,4-glucan (Barley, n=6, Glc beta1->3,4 Glc); Gly asn L; Gly asp L; Gly-Cys; Glycine; Gly-Gln; Gly glu L; Gly-Leu; Gly-Met; Gly-Phe; Gly pro L C7H12N2O3; Gly-Tyr; D-Glyceraldehyde; Glycine betaine; Glycerol 3-phosphate; Glycerol; Glycine-glycine-glutamine tripeptide; Guanosine; Oxidized glutathione; Reduced glutathione; Guanine; Hydrogen peroxide; H2O; Hydrogen sulfide; H+; Hexadecanoate (n-C16:0); L-Histidine; Hydroquinone; Hexanoate (n-C6:0); Hypoxanthine; Isobutanol; L-Isoleucine; IMP; Myo-Inositol; Inosine; Iron bound extracellular staphyloferrin A; Iron bound extracellular staphyloferrin B; Potassium.

Boundary reactions, extracellular space, both ways: L-Lactate; Lactose; L-Leucine; Lipoate; Laminaribiose; L-Lysine; Lysine-glutamine-glycine tripeptide; Alpha Methyl D glucoside; L-Malate; Maltose; Maltoheptaose; Maltohexaose; Maltotriose; D-Mannose; 2(alpha-D-Mannosyl)-D-glycerate; Beta Methylglucoside; Methanol; Met L ala L C8H16N2O3S; D-Methionine; L-Methionine; L methionine R oxide; L Methionine S oxide; L-methionine-R-sulfoxide; L-Methionine Sulfoxide; Magnesium; Manganese; D-Mannitol 1-phosphate; D-Mannitol; Molybdate; Ammonium; NMN; Nitrite; Nitrate; O2; Octadecanoate (n-C18:0); Octadecenoate (n-C18:1); L Ornithine; Ornithine; Oxalate; Phenylacetaldehyde; Phenylethyl alcohol; Phenethylamine; L-Phenylalanine; Phosphate; Propanoyl phosphate; Diphosphate; L-Proline; Proline-histidine-glutamine tripeptide; Putrescine; Pyoverdine P putida specific; Raffinose; D-Ribose; Riboflavin C17H20N4O6; L-Rhamnose; Sulfur; Salicylate; Salmochelin-S4; Salmochelin-S4-Fe-III; Salicin; D-Sorbitol; D-Serine; L-Serine; Serine-glutamine-glycine tripeptide; Sulfate; Spermidine; Staphyloferrin A; Staphyloferrin B; Succinate; Sucrose; Taurine; Tagatose; Thiamin; L-Threonine; Thymidine; Trehalose; L-Tryptophan; Thiosulfate; Tetradecanoate (n-C14:0); Trithionate; L-Tyrosine; UDP-N-acetyl-D-glucosamine; Undecaprenyl diphosphate; Undecaprenyl phosphate; Uracil; Urate; Urea; Uridine; L-Valine; Xanthine; Xylotriose; D-Xylose; Xylan (4 backbone units, 1 glcur side chain); Xylobiose; Zinc.